Riboflavin metabolism in Yersinia pestis CO92
Subsystem of Yersinia pestis CO92_GCF_000009065.1.seed (wupeng1998/PEAR), a genome-scale metabolic model of Yersinia pestis CO92. It holds 11 reactions and 7 genes.
The model file names no subsystems; reactions are grouped by the subsystem or pathway that their identifiers have in BiGG, VMH, KEGG or MetaCyc, so a group may be only a fragment of its pathway.

reaction | equation | compartment | EC | gene rule | PMID
D-ribulose 5-phosphate formate-lyase (L-3,4-dihydroxybutan-2-one 4-phosphate-forming) | D-Ribulose5-phosphate → Formate + H+ + 3-4-dihydroxy-2-butanone4-phosphate | cytosol | 4.1.99.12 | ribB | -
5-amino-6-(D-ribitylamino)uracil butanedionetransferase | 4--1-D-Ribitylamino-5-aminouracil + 3-4-dihydroxy-2-butanone4-phosphate → 2 H2O + Phosphate + H+ + 6-7-Dimethyl-8--1-D-ribityllumazine | cytosol | 2.5.1.78 | ribH | -
6,7-Dimethyl-8-(1-D-ribityl)lumazine:6,7-dimethyl-8-(1-D-ribityl)lumazine 2,3-butanediyltransferase | H+ + 2 6-7-Dimethyl-8--1-D-ribityllumazine → Riboflavin + 4--1-D-Ribitylamino-5-aminouracil | cytosol | 2.5.1.9 | YPO_RS12950 | -
ATP:riboflavin 5'-phosphotransferase | ATP + Riboflavin → ADP + FMN + H+ | cytosol | 2.7.1.26 | ribF | -
ATP:FMN adenylyltransferase | ATP + FMN → PPi + FAD | cytosol | 2.7.7.2 | ribF | -
GTP 7,8-8,9-dihydrolase (diphosphate-forming) | 3 H2O + GTP → PPi + Formate + 3 H+ + 2,5-Diamino-6-(5'-phosphoribosylamino)-4-pyrimidineone | cytosol | 3.5.4.25 | ribA | -
2,5-Diamino-6-hydroxy-4-(5-phosphoribosylamino)-pyrimidine 2-aminohydrolase | H2O + H+ + 2,5-Diamino-6-(5'-phosphoribosylamino)-4-pyrimidineone → NH3 + 5-Amino-6--5-phosphoribosylaminouracil | cytosol | 3.5.4.26 | ribD | -
5-amino-6-(5-phosphoribitylamino)uracil:NADP+ 1'-oxidoreductase | NADP + 5-Amino-6--5-phosphoribitylaminouracil ⇌ NADPH + H+ + 5-Amino-6--5-phosphoribosylaminouracil | cytosol | 1.1.1.193 | ribD | -
2,5-diamino-6-(5-phospho-D-ribitylamino)pyrimidin-4(3H)-one:NAD+ 1'-oxidoreductase | NADH + H+ + 2,5-Diamino-6-(5'-phosphoribosylamino)-4-pyrimidineone → NAD + 2,5-diamino-6-ribitylamino-4(3H)-pyrimidinone 5'-phosphate | cytosol | 1.1.1.302 | - | -
2,5-diamino-6-ribitylamino-4(3H)-pyrimidinone 5'-phosphate deaminase | H2O + H+ + 2,5-diamino-6-ribitylamino-4(3H)-pyrimidinone 5'-phosphate → NH3 + 5-Amino-6--5-phosphoribitylaminouracil | cytosol | 3.5.4.- | ribD | -
pyrimidine phosphatase | H2O + 5-Amino-6--5-phosphoribitylaminouracil → Phosphate + 4--1-D-Ribitylamino-5-aminouracil | cytosol | 3.1.3.-, 3.1.3.104 | yigB | -